blankName (saracardoso/Metabolic_Models): Cholesterol biosynthesis 3 (Kandustch-Russell pathway)
Organism: Homo sapiens
16 reactions and 9 genes.

- H+ + lanosterol + NADPH → 24,25-dihydrolanosterol + NADP+ in the cytosol. MAR01535 (EC 1.3.1.72), encoded by DHCR24. Rhea 33920, 33919; KEGG R03689.
- 24,25-dihydrolanosterol + H+ + NADPH + O2 → 4,4-dimethyl-14alpha-hydroxymethyl-5alpha-cholesta-8-en-3beta-ol + H2O + NADP+ in the cytosol. MAR01536 (EC 1.14.13.70), encoded by CYP51A1.
- 4,4-dimethyl-14alpha-hydroxymethyl-5alpha-cholesta-8-en-3beta-ol + H+ + NADPH + O2 → 4,4-dimethyl-14alpha-formyl-5alpha-cholesta-8-en-3beta-ol + 2 H2O + NADP+ in the cytosol. MAR01538 (EC 1.14.13.70), encoded by CYP51A1.
- 4,4-dimethyl-14alpha-formyl-5alpha-cholesta-8-en-3beta-ol + NADPH + O2 → 4,4-dimethyl-5alpha-cholesta-8,14-dien-3-beta-ol + formate + H2O + NADP+ in the cytosol. MAR01539 (EC 1.14.13.70), encoded by CYP51A1.
- 4,4-dimethyl-5alpha-cholesta-8,14-dien-3-beta-ol + H+ + NADPH → 4,4-dimethyl-5alpha-cholesta-8-en-3-beta-ol + NADP+ in the cytosol. MAR01540 (EC 1.3.1.70), encoded by LBR or TM7SF2. PMID 11111101. KEGG R07499.
- 4,4-dimethyl-5alpha-cholesta-8-en-3-beta-ol + H+ + NADPH + O2 → 4alpha-hydroxymethyl-4beta-methyl-5alpha-cholesta-8-en-3beta-ol + H2O + NADP+ in the cytosol. MAR01543 (EC 1.14.13.72), encoded by MSMO1 or FAXDC2.
- 4alpha-hydroxymethyl-4beta-methyl-5alpha-cholesta-8-en-3beta-ol + H+ + NADPH + O2 → 4alpha-formyl-4beta-methyl-5alpha-cholesta-8-en-3beta-ol + 2 H2O + NADP+ in the cytosol. MAR01544 (EC 1.14.13.72), encoded by MSMO1 or FAXDC2.
- 4alpha-formyl-4beta-methyl-5alpha-cholesta-8-en-3beta-ol + H+ + NADPH + O2 → 4alpha-carboxy-4beta-methyl-5alpha-cholesta-8-en-3beta-ol + H2O + NADP+ in the cytosol. MAR01545 (EC 1.14.13.72), encoded by MSMO1 or FAXDC2.
- 4alpha-carboxy-4beta-methyl-5alpha-cholesta-8-en-3beta-ol + NADP+ → 4alpha-methyl-5alpha-cholesta-8-en-3-one + CO2 + H+ + NADPH in the cytosol. MAR01546 (EC 1.1.1.170), encoded by NSDHL.
- 4alpha-methyl-5alpha-cholesta-8-en-3-one + H+ + NADPH → 4alpha-methyl-cholesta-8-enol + NADP+ in the cytosol. MAR01547 (EC 1.1.1.270), encoded by HSD17B7.
- 4alpha-methyl-cholesta-8-enol + H+ + NADPH + O2 → 4alpha-hydroxymethyl-5alpha-cholesta-8-en-3beta-ol + H2O + NADP+ in the cytosol. MAR01548 (EC 1.14.13.72), encoded by MSMO1 or FAXDC2.
- 4alpha-hydroxymethyl-5alpha-cholesta-8-en-3beta-ol + H+ + NADPH + O2 → 4alpha-formyl-5alpha-cholesta-8-en-3beta-ol + 2 H2O + NADP+ in the cytosol. MAR01549 (EC 1.14.13.72), encoded by MSMO1 or FAXDC2.
- 4alpha-formyl-5alpha-cholesta-8-en-3beta-ol + H+ + NADPH + O2 → 4alpha-carboxy-5alpha-cholesta-8-en-3beta-ol + H2O + NADP+ in the cytosol. MAR01550 (EC 1.14.13.72), encoded by MSMO1 or FAXDC2.
- 4alpha-carboxy-5alpha-cholesta-8-en-3beta-ol + NADP+ → 5alpha-cholesta-8-en-3-one + CO2 + H+ + NADPH in the cytosol. MAR01551 (EC 1.1.1.170), encoded by NSDHL.
- 5alpha-cholesta-8-en-3-one + H+ + NADPH → cholestenol + NADP+ in the cytosol. MAR01552 (EC 1.1.1.270), encoded by HSD17B7.
- cholestenol → lathosterol in the cytosol. MAR01553 (EC 5.3.3.5), encoded by EBP. PMID 11111101, 12133002, 4475632, 5810070. KEGG R03353; MetaNetX MNXR108113, MNXR96687.